Drug metabolism - other enzymes in Blautia producta ATCC 27340 = DSM 2950
Subsystem of 1121114.32 (emmamglass/ProbioticsAndWomensHealth), a genome-scale metabolic model of Blautia producta ATCC 27340 = DSM 2950. It holds 12 reactions and 17 genes.
The model file names no subsystems; reactions are grouped by the subsystem or pathway that their identifiers have in BiGG, VMH, KEGG or MetaCyc, so a group may be only a fragment of its pathway.
Gene identifiers with a prefix, such as dau:Daud_2046, appear to be sequence matches in KEGG and can belong to other species.

reaction | equation | compartment | EC | gene rule | PMID
rxn11749_c: 5'-deoxy-5-fluorocytidine aminohydrolase | 5'-Deoxy-5-fluorocytidine + H2O + H+ <=> Doxifluridine + NH3 | cytosol | 3.5.4.5 | dau:Daud_2046 or bpro:PMF13cell1_05094 | -
rxn11757_c: 5-fluorouridine:phosphate alpha-D-ribosyltransferase | 5-FU + Ribose 1-phosphate => 5-Fluorouridine + Phosphate | cytosol | 2.4.2.3 | bpro:PMF13cell1_03274 or spoa:EQM13_03920 or bpro:PMF13cell1_05101 | -
rxn11760_c: ATP:5-fluorouridine 5'-phosphotransferase | 5-Fluorouridine + ATP <=> 5-Fluorouridine monophosphate + ADP + H+ | cytosol | 2.7.1.48 | bpro:PMF13cell1_04412 or bpro:PMF13cell1_05434 | -
rxn11766_c: 6-Methylthiopurine 5'-Monophosphate Ribonucleotide:Diphosphate Phospho-D-Ribosyltransferase | 6-Methylmercaptopurine + PRPP <=> 6-Methylthioinosine-5'-monophosphate + PPi + H+ | cytosol | 2.4.2.8 | bpro:PMF13cell1_02492 | -
rxn11765_c: 6-Thioinosine 5'-Monophosphate:Diphosphate Phospho-D-Ribosyltransferase | Mercaptopurine + PRPP <=> 6-Thioinosine 5'-monophosphate + PPi + H+ | cytosol | 2.4.2.8 | bpro:PMF13cell1_02492 | -
rxn11768_c: 6-thioinosine 5'-monophosphate:NAD+ oxidoreductase | 6-Thioinosine 5'-monophosphate + H2O + NAD <=> 6-Thioxanthine 5'-monophosphate + NADH + H+ | cytosol | 1.1.1.205 | mka:MK1600 or bpro:PMF13cell1_02097 or bpro:PMF13cell1_04602 | -
rxn11772_c: 6-Thioxanthine 5'-Monophosphate:L-Glutamine Amido-Ligase (Amp-Forming) | H2O + ATP + L-Glutamine + 6-Thioxanthine 5'-monophosphate <=> 6-Thioguanosine monophosphate + PPi + AMP + L-Glutamate + 3 H+ | cytosol | 6.3.5.2 | chv:CHELV3228_0390 or bpro:PMF13cell1_01020 or bpro:PMF13cell1_01017 | -
rxn11773_c: 6-Thioguanosine Monophosphate:Diphosphate Phospho-D-Ribosyltransferase | Thioguanine + PRPP <=> 6-Thioguanosine monophosphate + PPi + H+ | cytosol | 2.4.2.8 | bpro:PMF13cell1_02492 | -
rxn15727_c: SN38 glucuronide glucuronosohydrolase | SN-38G + H2O <=> SN-38 + beta-D-Glucuronic acid | cytosol | 3.2.1.31 | bpro:PMF13cell1_01417 | -
rxn11778_c: acetyl-CoA:acetylhydrazine N-acetyltransferase | Acetylhydrazine + Acetyl-CoA => Diacetylhydrazine + CoA | cytosol | 2.3.1.5 | pow:IJ21_44790 | -
rxn11776_c: acetyl-CoA: isoniazid N-acetyltransferase | Isoniazid + Acetyl-CoA => N-Acetylisoniazid + CoA | cytosol | 2.3.1.5 | pow:IJ21_44790 | -
rxn11755_c: 5,6-dihydro-5-fluorouracil amidohydrolase | 5-Fluorodihydrouracil + H2O <=> 2-Fluoro-3-ureidopropionic acid + H+ | cytosol | 3.5.2.2 | bpro:PMF13cell1_02758 | -